Path2Models BMID000000141919: Glutathione metabolism
Organism: Ralstonia pickettii (strain 12J)
20 reactions and 34 genes.
The model assigns no subsystems; reactions are grouped by the KEGG pathway of their KEGG reaction, so a group may be only a fragment of its pathway. Arrows are two-way because the pipeline did not curate directions.

- H(+) + 6-O-phosphono-D-glucono-1,5-lactone + NADPH <-> NADP(+) + beta-D-glucose 6-phosphate(2-) in the intracellular. D-glucose-6-phosphate:NADP+ 1-oxidoreductase (EC 1.1.1.49), encoded by Rpic_4867 or MetaCyc_GH94_4930_MONOMER. KEGG R00835, R02736.
- CO(2) + 2-oxoglutarate + NADPH <-> NADP(+) + isocitrate(3-) in the intracellular. Isocitrate:NADP+ oxidoreductase (decarboxylating) (EC 1.1.1.42), encoded by Rpic_2752. KEGG R00267.
- H(+) + glutathione disulfide(2-) + NADPH <-> NADP(+) + 2 glutathione in the intracellular. glutathione:NADP+ oxidoreductase (EC 1.6.4.2, 1.8.1.7), encoded by Rpic_3742 or MetaCyc_GH94_3800_MONOMER. KEGG R00115.
- hydrogen peroxide + 2 glutathione <-> glutathione disulfide(2-) + 2 H2O in the intracellular. glutathione:hydrogen-peroxide oxidoreductase (EC 1.11.1.9), encoded by Rpic_0162 or Rpic_2910 or MetaCyc_GH94_161_MONOMER or MetaCyc_GH94_2949_MONOMER. KEGG R00274.
- lipid + glutathione disulfide(2-) + 2 H2O <-> alkyl hydroperoxide + 2 glutathione in the intracellular. glutathione:lipid-hydroperoxide oxidoreductase (EC 1.11.1.12), encoded by MetaCyc_GH94_161_MONOMER. KEGG R03167.
- H(+) + glutathione + ADP + phosphate <-> glycine + ATP + L-gamma-glutamyl-L-cysteinate(1-) in the intracellular. gamma-L-glutamyl-L-cysteine:glycine ligase (ADP-forming) (EC 6.3.2.3), encoded by Rpic_0201 or MetaCyc_GH94_200_MONOMER. KEGG R00497.
- H(+) + L-gamma-glutamyl-L-cysteinate(1-) + ADP + phosphate <-> ATP + L-cysteine zwitterion + L-glutamate in the intracellular. L-glutamate:L-cysteine gamma-ligase (ADP-forming) (EC 6.3.2.2), encoded by Rpic_0200 or MetaCyc_GH94_199_MONOMER. KEGG R00894.
- H2O + L-cysteinylglycine <-> glycine + L-cysteine zwitterion in the intracellular. L-cysteinylglycine dipeptidase (EC 3.4.11.1, 3.4.11.2, 3.4.11.23, 3.4.13.-, 3.4.13.18, 3.4.13.3), encoded by Rpic_2265 or Rpic_4680 or Rpic_2679 or MetaCyc_GH94_2296_MONOMER. KEGG R00899.
- H2O + R-S-Cysteinylglycine <-> S-alkyl-L-cysteine + glycine in the intracellular. R04951 (EC 3.4.11.1, 3.4.11.2, 3.4.11.23, 3.4.13.-), encoded by Rpic_2265 or Rpic_4680 or Rpic_2679. KEGG R04951.
- H2O + R-S-Glutathione <-> H(+) + R-S-Cysteinylglycine + L-glutamate in the intracellular. (5-Glutamyl)-peptide:amino-acid 5-glutamyltransferase (EC 2.3.2.2), encoded by Rpic_2766 or Rpic_4299. KEGG R03916.
- H2O + glutathione <-> L-cysteinylglycine + L-glutamate in the intracellular. glutathione gamma-glutamylaminopeptidase (EC 2.3.2.2, 3.4.11.4, 3.4.19.13), encoded by Rpic_2766 or Rpic_4299. KEGG R00494.
- H(+) + an L-amino acid + glutathione <-> 5-L-glutamyl amino acid + L-cysteinylglycine in the intracellular. glutathione:L-amino-acid 5-glutamyltransferase (EC 2.3.2.2), encoded by Rpic_2766 or Rpic_4299 or MetaCyc_GH94_2805_MONOMER or MetaCyc_GH94_4357_MONOMER. KEGG R01262.
- H(+) + an L-amino acid + 5-oxo-L-prolinate <-> 5-L-glutamyl amino acid in the intracellular. (5-L-Glutamyl)-L-amino-acid 5-glutamyltransferase (cyclizing) (EC 2.3.2.4), no gene assigned. KEGG R03749.
- 2 H2O + ATP + 5-oxo-L-prolinate <-> H(+) + ADP + L-glutamate + phosphate in the intracellular. 5-oxo-L-proline amidohydrolase (ATP-hydrolysing) (EC 3.5.2.9), no gene assigned. KEGG R00251.
- hexyl group + R-S-Glutathione <-> glutathione + RX in the intracellular. RX:glutathione R-transferase (EC 2.5.1.18), encoded by Rpic_0078 or Rpic_0537 or Rpic_0845 or Rpic_1139 or Rpic_2167 or Rpic_2178 or Rpic_2965 or Rpic_3350 or Rpic_3504 or Rpic_3664. KEGG R03522.
- H(+) + 6-phospho-2-dehydro-D-gluconate(3-) + NADPH <-> 6-phosphonatooxy-D-gluconate + NADP(+) in the intracellular. 6-phospho-D-gluconate:NADP+ 2-oxidoreductase (EC 1.1.1.43), encoded by MetaCyc_GH94_2570_MONOMER. KEGG R02034.
- CO(2) + D-ribulose 5-phosphate(2-) + NADPH <-> 6-phosphonatooxy-D-gluconate + NADP(+) in the intracellular. 6-phospho-D-gluconate:NADP+ 2-oxidoreductase (decarboxylating) (EC 1.1.1.-, 1.1.1.44), no gene assigned. KEGG R01528.
- H(+) + 5'-S-methyl-5'-thioadenosine + spermine(4+) <-> spermidine(3+) + S-adenosylmethioninaminium in the intracellular. S-adenosylmethioninamine:spermidine 3-aminopropyltransferase (EC 2.5.1.16, 2.5.1.22), encoded by Rpic_4120. KEGG R02869.
- H(+) + spermidine(3+) + 5'-S-methyl-5'-thioadenosine <-> putrescine + S-adenosylmethioninaminium in the intracellular. S-adenosylmethioninamine:putrescine 3-aminopropyltransferase (EC 2.5.1.16), encoded by Rpic_4120 or MetaCyc_GH94_4178_MONOMER. KEGG R01920.
- H(+) + 5'-S-methyl-5'-thioadenosine + aminopropylcadaverine <-> S-adenosylmethioninaminium + cadaverine in the intracellular. S-adenosylmethioninamine:cadaverine 3-aminopropyltransferase (EC 2.5.1.16), encoded by Rpic_4120. KEGG R08359.

Genes: Rpic_4867, MetaCyc_GH94_4930_MONOMER, Rpic_4120, MetaCyc_GH94_4178_MONOMER, Rpic_2265, Rpic_4680, Rpic_2679, Rpic_2766, Rpic_4299, Rpic_0162, Rpic_2910, MetaCyc_GH94_161_MONOMER, MetaCyc_GH94_2949_MONOMER, Rpic_2752, Rpic_0201, MetaCyc_GH94_200_MONOMER, Rpic_0200, MetaCyc_GH94_199_MONOMER, MetaCyc_GH94_2296_MONOMER, MetaCyc_GH94_2805_MONOMER, MetaCyc_GH94_4357_MONOMER, Rpic_0078, Rpic_0537, Rpic_0845, Rpic_1139, Rpic_2167, Rpic_2178, Rpic_2965, Rpic_3350, Rpic_3504, Rpic_3664, Rpic_3742, MetaCyc_GH94_3800_MONOMER, MetaCyc_GH94_2570_MONOMER